One subsystem of 179636.0 (lanl/friendlyNets), a genome-scale metabolic model of Alicycliphilus denitrificans: 3 reactions and 6 genes.
The model file names no subsystems; reactions are grouped by the subsystem or pathway that their identifiers have in BiGG, VMH, KEGG or MetaCyc, so a group may be only a fragment of its pathway.

1. ATP:acetate phosphotransferase, EC 2.7.2.1, 2.7.2.15
   ATP + Acetate <=> Acetylphosphate + ADP  (cytosol)
   Genes: QKD44698.1 or QKD45876.1

2. acetyl-CoA:phosphate acetyltransferase, EC 2.3.1.8
   Phosphate + Acetyl-CoA <=> CoA + Acetylphosphate  (cytosol)
   Genes: QKD45875.1 or QKD45718.1 or QKD44681.1

3. acetyl-phosphate:sulfite S-acetyltransferase (acyl-phosphate hydrolysing, 2-oxoethyl-forming), EC 2.3.3.15
   Sulfoacetaldehyde + Phosphate <=> Sulfite + Acetylphosphate  (cytosol)
   Genes: QKD45717.1

Subsystem: Taurine and hypotaurine metabolism